One subsystem of Lactobacillus sucicola DSM 21376 = JCM 15457 (Tjmoutinho/Lactobacillus), a genome-scale metabolic model of Liquorilactobacillus sucicola DSM 21376 = JCM 15457: 3 reactions and 5 genes.
The model file names no subsystems; reactions are grouped by the subsystem or pathway that their identifiers have in BiGG, VMH, KEGG or MetaCyc, so a group may be only a fragment of its pathway.

reaction | equation | compartment | EC | gene rule | PMID
ATP:D-fructose-6-phosphate 1-phosphotransferase | ATP + D-fructose-6-phosphate ⇌ ADP + H+ + D-fructose-1,6-bisphosphate | cytosol | 2.7.1.11 | 1423806_._3_._peg_._2020 or 1423806_._3_._peg_._141 | -
D-Fructose-1,6-bisphosphate 1-phosphohydrolase | H2O + D-fructose-1,6-bisphosphate → Phosphate + D-fructose-6-phosphate | cytosol | 3.1.3.11 | 1423806_._3_._peg_._576 or 1423806_._3_._peg_._1052 | -
D-fructose-1,6-bisphosphate D-glyceraldehyde-3-phosphate-lyase (glycerone-phosphate-forming) | D-fructose-1,6-bisphosphate ⇌ Glycerone-phosphate + Glyceraldehyde3-phosphate | cytosol | 4.1.2.13 | 1423806_._3_._peg_._1039 | -

Genes: 1423806_._3_._peg_._2020, 1423806_._3_._peg_._141, 1423806_._3_._peg_._576, 1423806_._3_._peg_._1052, 1423806_._3_._peg_._1039

Subsystem: Methane metabolism